A KEGG organism pathway
Organism: Sphingobium indicum B90A (Prokaryotes > Bacteria > Alphaproteobacteria > Sphingobium)
The steps and any description are KEGG's general ones. This genome's genes are matched to them by orthology.

## Reaction sequence 1
1. Phosphoenolpyruvate + D-Erythrose 4-phosphate => 2-Dehydro-3-deoxy-D-arabino-heptonate 7-phosphate. Phosphoenolpyruvate + D-Erythrose 4-phosphate + H2O <=> 2-Dehydro-3-deoxy-D-arabino-heptonate 7-phosphate + Orthophosphate (R01826, EC 2.5.1.54). Catalysed by 3-deoxy-7-phosphoheptulonate synthase: SIDU_13535.
2. 2-Dehydro-3-deoxy-D-arabino-heptonate 7-phosphate => 3-Dehydroquinate. 2-Dehydro-3-deoxy-D-arabino-heptonate 7-phosphate <=> 3-Dehydroquinate + Orthophosphate (R03083, EC 4.2.3.4). Catalysed by 3-dehydroquinate synthase: SIDU_02985.
3. 3-Dehydroquinate <=> 3-Dehydroshikimate. 3-Dehydroquinate <=> 3-Dehydroshikimate + H2O (R03084, EC 4.2.1.10). Catalysed by 3-dehydroquinate dehydratase II: SIDU_13480.
4. 3-Dehydroshikimate <=> Shikimate. Shikimate + NADP+ <=> 3-Dehydroshikimate + NADPH + H+ (R02413, EC 1.1.1.25). Catalysed by shikimate dehydrogenase: SIDU_15745.
5. Shikimate => Shikimate 3-phosphate. ATP + Shikimate <=> ADP + Shikimate 3-phosphate (R02412, EC 2.7.1.71). Catalysed by shikimate kinase: SIDU_02990.
6. Shikimate 3-phosphate <=> 5-O-(1-Carboxyvinyl)-3-phosphoshikimate. Phosphoenolpyruvate + Shikimate 3-phosphate <=> Orthophosphate + 5-O-(1-Carboxyvinyl)-3-phosphoshikimate (R03460, EC 2.5.1.19). Catalysed by 3-phosphoshikimate 1-carboxyvinyltransferase: SIDU_04610.
7. 5-O-(1-Carboxyvinyl)-3-phosphoshikimate => Chorismate. 5-O-(1-Carboxyvinyl)-3-phosphoshikimate <=> Chorismate + Orthophosphate (R01714, EC 4.2.3.5). Catalysed by chorismate synthase: SIDU_17080.

## Reaction sequence 2
1. Chorismate => Anthranilate. Chorismate + Ammonia <=> Anthranilate + Pyruvate + H2O (R00985, EC 4.1.3.27). Catalysed by anthranilate synthase component I: SIDU_06585; anthranilate synthase component II: SIDU_09640. Alternatively: Chorismate + L-Glutamine <=> Anthranilate + Pyruvate + L-Glutamate (R00986, EC 4.1.3.27). Catalysed by anthranilate synthase component I: SIDU_06585; anthranilate synthase component II: SIDU_09640.
2. Anthranilate <=> N-(5-Phospho-D-ribosyl)anthranilate. N-(5-Phospho-D-ribosyl)anthranilate + Diphosphate <=> Anthranilate + 5-Phospho-alpha-D-ribose 1-diphosphate (R01073, EC 2.4.2.18). Catalysed by anthranilate phosphoribosyltransferase: SIDU_09635.
3. N-(5-Phospho-D-ribosyl)anthranilate <=> 1-(2-Carboxyphenylamino)-1-deoxy-D-ribulose 5-phosphate (R03509, EC 5.3.1.24). Catalysed by phosphoribosylanthranilate isomerase: SIDU_04690.
4. 1-(2-Carboxyphenylamino)-1-deoxy-D-ribulose 5-phosphate <=> Indoleglycerol phosphate. 1-(2-Carboxyphenylamino)-1-deoxy-D-ribulose 5-phosphate <=> Indoleglycerol phosphate + CO2 + H2O (R03508, EC 4.1.1.48). Catalysed by indole-3-glycerol phosphate synthase: SIDU_09630.
5. Indoleglycerol phosphate <=> L-Tryptophan. L-Serine + Indoleglycerol phosphate <=> L-Tryptophan + D-Glyceraldehyde 3-phosphate + H2O (R02722, EC 4.2.1.20). Catalysed by tryptophan synthase alpha chain: trpA (SIDU_04680); tryptophan synthase beta chain: SIDU_04685.

## Reaction sequence 3
1. Chorismate <=> Prephenate (R01715, EC 5.4.99.5). Catalysed by chorismate mutase: SIDU_01010.
2. Prephenate => Phenylpyruvate. Prephenate <=> Phenylpyruvate + H2O + CO2 (R01373, EC 4.2.1.51). Catalysed by prephenate dehydratase: SIDU_00385.
3. Phenylpyruvate <=> L-Phenylalanine. L-Phenylalanine + 2-Oxoglutarate <=> Phenylpyruvate + L-Glutamate (R00694, EC 2.6.1.1, 2.6.1.9). Catalysed by aspartate aminotransferase: SIDU_09745; histidinol-phosphate aminotransferase: SIDU_02645, SIDU_02650, SIDU_15165.

## Further reactions
  Prephenate <=> 3-(4-Hydroxyphenyl)pyruvate. Prephenate + NAD+ <=> 3-(4-Hydroxyphenyl)pyruvate + CO2 + NADH + H+ (R01728, EC 1.3.1.12). Catalysed by cyclohexadieny/prephenate dehydrogenase: SIDU_15170.
  3-(4-Hydroxyphenyl)pyruvate <=> L-Tyrosine. L-Tyrosine + 2-Oxoglutarate <=> 3-(4-Hydroxyphenyl)pyruvate + L-Glutamate (R00734, EC 2.6.1.1, 2.6.1.9). Catalysed by aspartate aminotransferase: SIDU_09745; histidinol-phosphate aminotransferase: SIDU_02645, SIDU_02650, SIDU_15165.
  L-Arogenate => L-Tyrosine. L-Arogenate + NAD+ <=> L-Tyrosine + CO2 + NADH + H+ (R00732, EC 1.3.1.43). Catalysed by cyclohexadieny/prephenate dehydrogenase: SIDU_15170.
  L-Arogenate => L-Phenylalanine. L-Arogenate <=> L-Phenylalanine + H2O + CO2 (R00691, EC 4.2.1.51). Catalysed by prephenate dehydratase: SIDU_00385.
  Indoleglycerol phosphate <=> Indole. Indoleglycerol phosphate <=> Indole + D-Glyceraldehyde 3-phosphate (R02340, EC 4.2.1.20). Catalysed by tryptophan synthase alpha chain: trpA; tryptophan synthase beta chain: SIDU_04685.
  Indole => L-Tryptophan. L-Serine + Indole <=> L-Tryptophan + H2O (R00674, EC 4.2.1.20). Catalysed by tryptophan synthase alpha chain: trpA; tryptophan synthase beta chain: SIDU_04685.
  L-Phenylalanine => L-Tyrosine. Tetrahydrobiopterin + L-Phenylalanine + Oxygen <=> Dihydrobiopterin + L-Tyrosine + H2O (R01795, EC 1.14.16.1). Catalysed by phenylalanine-4-hydroxylase: SIDU_18130.

This pathway is Phenylalanine, tyrosine and tryptophan biosynthesis - Sphingobium indicum B90A.
KEGG pathway sinb00400
Class: Metabolism > Amino acid metabolism

## Modules complete in this genome
  Shikimate pathway, phosphoenolpyruvate + erythrose-4P => chorismate (M00022)
  Tryptophan biosynthesis, chorismate => tryptophan (M00023)
